Nitrogen metabolism in Marinithermus hydrothermalis (strain DSM 14884 / JCM 11576 / T1)
Subsystem of Path2Models BMID000000140321, a genome-scale metabolic model of Marinithermus hydrothermalis (strain DSM 14884 / JCM 11576 / T1). It holds 14 reactions and 25 genes.
The model assigns no subsystems; reactions are grouped by the KEGG pathway of their KEGG reaction, so a group may be only a fragment of its pathway. Arrows are two-way because the pipeline did not curate directions.

- H(+) + L-glutamine zwitterion + ADP + phosphate <=> NH4(+) + ATP + L-glutamate in the intracellular. L-Glutamate:ammonia ligase (ADP-forming) (EC 6.3.1.2), encoded by Marky_1019 or MetaCyc_GHEE_1047_MONOMER. KEGG R00253.
- H2O + NAD(+) + L-glutamate <=> H(+) + NADH(2-) + NH4(+) + 2-oxoglutarate in the intracellular. L-glutamate:NAD+ oxidoreductase (deaminating) (EC 1.4.1.2, 1.4.1.3, 1.4.1.4), encoded by Marky_0810 or Marky_0811 or Marky_0033. KEGG R00243.
- H2O + NADP(+) + L-glutamate <=> H(+) + NH4(+) + 2-oxoglutarate + NADPH in the intracellular. L-Glutamate:NADP+ oxidoreductase (deaminating) (EC 1.4.1.13, 1.4.1.2, 1.4.1.3, 1.4.1.4), encoded by Marky_0810 or Marky_0811 or Marky_0033 or MetaCyc_GHEE_838_MONOMER or MetaCyc_GHEE_839_MONOMER. KEGG R00248.
- 2 H(+) + 2 reduced ferredoxin + 2-oxoglutarate + L-glutamine zwitterion <=> 2 oxidized ferredoxin + 2 L-glutamate in the intracellular. L-glutamate:ferredoxin oxidoreductase (transaminating) (EC 1.4.7.1), encoded by Marky_1283 or MetaCyc_GHEE_1316_MONOMER. KEGG R00021.
- nitrite + 2 oxidized ferredoxin + H2O <=> 2 reduced ferredoxin + nitrate in the intracellular. nitrite:ferredoxin oxidoreductase (EC 1.7.7.2), encoded by Marky_1807 or Marky_1808 or Marky_1845 or Marky_1846 or Marky_1847 or Marky_1848. KEGG R00791.
- 7 H(+) + nitrite + 6 reduced ferredoxin <=> NH4(+) + 6 oxidized ferredoxin + 2 H2O in the intracellular. Ammonia:ferredoxin oxidoreductase (EC 1.7.7.1), encoded by MetaCyc_GHEE_1923_MONOMER. KEGG R00790.
- 3 H(+) + carbamoyl phosphate(2-) + 2 ADP + phosphate <=> CO(2) + NH4(+) + H2O + 2 ATP in the intracellular. Carbon-dioxide:ammonia ligase (ADP-forming,carbamate-phosphorylating) (EC 6.3.4.16), encoded by MetaCyc_GHEE_1557_MONOMER. KEGG R00149.
- 2 H2O + a nitrile <=> NH4(+) + fatty acid anion in the intracellular. Nitrile aminohydrolase (EC 3.5.5.1, 3.5.5.2, 3.5.5.5, 3.5.5.7), encoded by MetaCyc_GHEE_224_MONOMER or MetaCyc_GHEE_1383_MONOMER. KEGG R00540.
- nitrite + H2O + an oxidized electron acceptor <=> nitrate + AH2 in the intracellular. nitrite:acceptor oxidoreductase (EC 1.7.99.4), encoded by Marky_1807 or Marky_1808 or Marky_1845 or Marky_1846 or Marky_1847 or Marky_1848 or MetaCyc_GHEE_1897_MONOMER or MetaCyc_GHEE_1859_MONOMER or MetaCyc_GHEE_1899_MONOMER or MetaCyc_GHEE_1900_MONOMER or MetaCyc_GHEE_2288_MONOMER. KEGG R00798.
- H(+) + NADH(2-) + nitrate <=> nitrite + H2O + NAD(+) in the intracellular. nitrite:NAD+ oxidoreductase (EC 1.17.3.2, 1.7.1.1, 1.7.1.2), encoded by Marky_1807 or Marky_1808 or Marky_1845 or Marky_1846 or Marky_1847 or Marky_1848. KEGG R00794.
- H(+) + NADH(2-) + 2-oxoglutarate + L-glutamine zwitterion <=> NAD(+) + 2 L-glutamate in the intracellular. L-glutamate:NAD+ oxidoreductase (transaminating) (EC 1.4.1.14), encoded by Marky_0033 or Marky_0810 or Marky_0811. KEGG R00093.
- H(+) + 2-oxoglutarate + L-glutamine zwitterion + NADPH <=> NADP(+) + 2 L-glutamate in the intracellular. L-Glutamate:NADP+ oxidoreductase (transaminating) (EC 1.4.1.13), encoded by Marky_0033 or Marky_0810 or Marky_0811. KEGG R00114.
- H(+) + nitrate + NADPH <=> nitrite + H2O + NADP(+) in the intracellular. nitrite:NADP+ oxidoreductase (EC 1.7.1.1, 1.7.1.2, 1.7.1.3), encoded by Marky_1807 or Marky_1808 or Marky_1845 or Marky_1846 or Marky_1847 or Marky_1848. KEGG R00796.
- H(+) + nitrite + H2O + flavin mononucleotide + acetaldehyde <=> FMNH2 + nitroethane + dioxygen in the intracellular. ethylnitronate:oxygen 2-oxidoreductase (nitrite-forming) (EC 1.13.12.16), encoded by Marky_0377. KEGG R00025.

Genes: Marky_0810, Marky_0811, Marky_0033, MetaCyc_GHEE_838_MONOMER, MetaCyc_GHEE_839_MONOMER, Marky_1019, MetaCyc_GHEE_1047_MONOMER, Marky_1283, MetaCyc_GHEE_1316_MONOMER, Marky_1807, Marky_1808, Marky_1845, Marky_1846, Marky_1847, Marky_1848, MetaCyc_GHEE_1897_MONOMER, MetaCyc_GHEE_1859_MONOMER, MetaCyc_GHEE_1899_MONOMER, MetaCyc_GHEE_1900_MONOMER, MetaCyc_GHEE_2288_MONOMER, Marky_0377, MetaCyc_GHEE_1923_MONOMER, MetaCyc_GHEE_1557_MONOMER, MetaCyc_GHEE_224_MONOMER, MetaCyc_GHEE_1383_MONOMER